GCF_000024405.1 (allons42/eBiota): Valine, leucine, and isoleucine metabolism
Organism: an organism or community that the file does not name
19 reactions and 11 genes.
The model file names no subsystems; reactions are grouped by the subsystem or pathway that their identifiers have in BiGG, VMH, KEGG or MetaCyc, so a group may be only a fragment of its pathway.

- H2O + (S)-3-Hydroxyisobutyryl-CoA => Coenzyme A + H+ + 3-Hydroxy-2-methylpropanoate in the cytosol. 3-hydroxyisobutyryl-CoA hydrolase (EC 3.1.2.4), no gene assigned.
- Nicotinamide adenine dinucleotide + 3-Hydroxy-2-methylpropanoate => H+ + Nicotinamide adenine dinucleotide - reduced + (S)-Methylmalonate semialdehyde in the cytosol. 3-hydroxyisobutyrate dehydrogenase (EC 1.1.1.35), no gene assigned.
- H+ + 2 Pyruvate => (S)-2-Acetolactate + CO2 in the cytosol. Acetolactate synthase (EC 2.2.1.6), encoded by WP_012859589.1 or WP_012859590.1 or WP_012859591.1 or (WP_012859590.1 and WP_012859591.1).
- (R)-2,3-Dihydroxy-3-methylbutanoate + Nicotinamide adenine dinucleotide phosphate <=> (S)-2-Acetolactate + H+ + Nicotinamide adenine dinucleotide phosphate - reduced in the cytosol. Ketol-acid reductoisomerase (2,3-dihydroxy-3-methylbutanoate) (EC 1.1.1.86), encoded by WP_012859601.1.
- O2 + 2 Isobutyryl-CoA => 2 H2O + 2 2-Methylprop-2-enoyl-CoA in the cytosol. Acyl CoA dehydrogenase  isobutyryl CoA (EC 1.3.99.2), no gene assigned.
- (R)-2,3-Dihydroxy-3-methylbutanoate => 3-Methyl-2-oxobutanoate + H2O in the cytosol. Dihydroxy-acid dehydratase (2,3-dihydroxy-3-methylbutanoate) (EC 4.2.1.9), encoded by WP_041310187.1.
- 3-Methyl-2-oxobutanoate + Acetyl-CoA + H2O => 3-Carboxy-3-hydroxy-4-methylpentanoate + Coenzyme A + H+ in the cytosol. 2-isopropylmalate synthase (EC 2.3.3.13), encoded by WP_012859592.1 or WP_012859593.1.
- 2-Isopropylmaleate + H2O <=> 3-Carboxy-3-hydroxy-4-methylpentanoate in the cytosol. 2-isopropylmalate hydratase (EC 4.2.1.33), no gene assigned.
- 2-Oxoglutarate + L-Valine <=> 3-Methyl-2-oxobutanoate + L-Glutamate in the cytosol. Valine transaminase (EC 2.6.1.6), encoded by WP_012860208.1.
- 2-Oxoglutarate + L-Isoleucine <=> (S)-3-Methyl-2-oxopentanoate + L-Glutamate in the cytosol. Isoleucine transaminase (EC 2.6.1.42), encoded by WP_012860208.1.
- 2-Oxoglutarate + L-Leucine <=> 4-Methyl-2-oxopentanoate + L-Glutamate in the cytosol. Leucine transaminase (EC 2.6.1.67), encoded by WP_012860208.1.
- 4-Methyl-2-oxopentanoate + L-Glutamate => 2-Oxoglutarate + L-Leucine in the cytosol. Leucine transaminase (irreversible) (EC 2.6.1.67), encoded by WP_012860208.1.
- 3-Carboxy-2-hydroxy-4-methylpentanoate + Nicotinamide adenine dinucleotide => 3-Carboxy-4-methyl-2-oxopentanoate + H+ + Nicotinamide adenine dinucleotide - reduced in the cytosol. 3-isopropylmalate dehydrogenase (EC 1.1.1.85), encoded by WP_012859599.1.
- 3-Carboxy-4-methyl-2-oxopentanoate + H+ => 4-Methyl-2-oxopentanoate + CO2 in the cytosol. 2-Oxo-4-methyl-3-carboxypentanoate decarboxylation (EC 1.1.1.85), spontaneous (no gene).
- 3-Carboxy-2-hydroxy-4-methylpentanoate <=> 2-Isopropylmaleate + H2O in the cytosol. 3-isopropylmalate dehydratase (EC 4.2.1.33), no gene assigned.
- L-Threonine => 2-Oxobutanoate + Ammonium in the cytosol. L-threonine deaminase (EC 4.3.1.19), encoded by WP_012859588.1 or WP_012861519.1.
- 2-Oxobutanoate + H+ + Pyruvate => (S)-2-Aceto-2-hydroxybutanoate + CO2 in the cytosol. 2-aceto-2-hydroxybutanoate synthase (EC 2.2.1.6), encoded by WP_012859589.1 or WP_012859590.1 or WP_012859591.1 or (WP_012859590.1 and WP_012859591.1).
- (S)-2-Aceto-2-hydroxybutanoate + H+ + Nicotinamide adenine dinucleotide phosphate - reduced <=> (R)-2,3-Dihydroxy-3-methylpentanoate + Nicotinamide adenine dinucleotide phosphate in the cytosol. Ketol-acid reductoisomerase (2-Acetolactate) (EC 1.1.1.86), encoded by WP_012859601.1.
- (R)-2,3-Dihydroxy-3-methylpentanoate => (S)-3-Methyl-2-oxopentanoate + H2O in the cytosol. Dihydroxy-acid dehydratase (2,3-dihydroxy-3-methylpentanoate) (EC 4.2.1.9), encoded by WP_041310187.1.